Reactions with no subsystem in Saccharomyces cerevisiae S288C (part 3 of 12)
Subsystem of yeast_7_00_cobra_with_groups (cnapy-org/metabolic-pathway-maps), a genome-scale metabolic model of Saccharomyces cerevisiae S288C. It holds 2210 reactions and 661 genes.

461. acetyl-CoA ACP transacylase (r_0099)
   acetyl-CoA + ACP1 <=> coenzyme A + acetyl-ACP  (mitochondrion)
   Genes: ACP1

462. B-ketoacyl-ACP synthase (acetoacetyl-ACP) (r_2142)
   H+ + carboxyacetyl-ACP + acetyl-ACP => acetoacetyl-ACP + carbon dioxide + ACP1  (mitochondrion)
   Genes: CEM1 and ACP1

463. malonyl-CoA-ACP transacylase (r_0721)
   malonyl-CoA + ACP1 <=> carboxyacetyl-ACP + coenzyme A  (mitochondrion)
   Genes: MCT1 and ACP1

464. B-ketoacyl-ACP synthase (3-oxo-hexanoyl-ACP) (r_2143)
   H+ + carboxyacetyl-ACP + butanoyl-ACP => 3-oxo-hexanoyl-ACP + carbon dioxide + ACP1  (mitochondrion)
   Genes: CEM1 and ACP1

465. 3-oxoacyl-ACP reductase (3-hydroxyhexanoyl-ACP) (r_2146)
   H+ + NADPH + 3-oxo-hexanoyl-ACP => NADP(+) + 3-hydroxyhexanoyl-ACP  (mitochondrion)
   Genes: OAR1

466. aldehyde dehydrogenase (acetylaldehyde, NADP) (r_0175)
   NADP(+) + acetaldehyde + H2O => 2 H+ + NADPH + acetate  (mitochondrion)
   Genes: ALD5 or ALD4

467. succinyl-CoA:acetate CoA transferase (r_4039)
   acetate + succinyl-CoA <=> acetyl-CoA + succinate  (mitochondrion)
   Genes: ACH1

468. hydroxymethylglutaryl CoA synthase (r_0560)
   acetyl-CoA + acetoacetyl-CoA + H2O => H+ + coenzyme A + 3-hydroxy-3-methylglutaryl-CoA  (mitochondrion)
   Genes: ERG13

469. 2-isopropylmalate synthase (r_0025)
   acetyl-CoA + 3-methyl-2-oxobutanoate + H2O => H+ + coenzyme A + 2-isopropylmalate  (mitochondrion)
   Genes: LEU4

470. citrate synthase (r_0300)
   oxaloacetate + acetyl-CoA + H2O => H+ + citrate + coenzyme A  (mitochondrion)
   Genes: CIT1 or CIT3

471. citrate to cis-aconitate(3-) (r_0302)
   citrate <=> cis-aconitate + H2O  (mitochondrion)
   Genes: ACO1

472. spontaneous cis-aconitate(3-) to trans-aconitate (r_1008)
   cis-aconitate <=> trans-aconitate  (mitochondrion)

473. cis-aconitate(3-) to isocitrate (r_0280)
   cis-aconitate + H2O <=> isocitrate  (mitochondrion)
   Genes: ACO1

474. isocitrate dehydrogenase (r_2131)
   isocitrate + NADP(+) => NADPH + 2-oxoglutarate + carbon dioxide  (mitochondrion)
   Genes: IDP1

475. aspartate transaminase (r_0217)
   2-oxoglutarate + L-aspartate <=> L-glutamate + oxaloacetate  (mitochondrion)
   Genes: AAT1

476. ornithine transacetylase (r_0818)
   L-glutamate + N(2)-acetyl-L-ornithine => ornithine + N-acetyl-L-glutamate  (mitochondrion)
   Genes: ARG7

477. L-alanine transaminase (r_0674)
   L-alanine + 2-oxoglutarate <=> pyruvate + L-glutamate  (mitochondrion)
   Genes: ALT1

478. glutamyl-tRNA synthetase (r_0480)
   tRNA(Glu), mitchondrial + L-glutamate + ATP => AMP + diphosphate + Glu-tRNA(Glu)  (mitochondrion)
   Genes: MSE1

479. isoleucine transaminase (r_0664)
   L-isoleucine + 2-oxoglutarate <=> L-glutamate + (S)-3-methyl-2-oxopentanoate  (mitochondrion)
   Genes: BAT1

480. valine transaminase, mitochondiral (r_1088)
   2-oxoglutarate + L-valine <=> 3-methyl-2-oxobutanoate + L-glutamate  (mitochondrion)
   Genes: BAT1

481. leucine transaminase (r_0700)
   2-oxoglutarate + L-leucine <=> L-glutamate + 4-methyl-2-oxopentanoate  (mitochondrion)
   Genes: BAT1

482. 2-aceto-2-hydroxybutanoate synthase (r_0016)
   2-oxobutanoate + pyruvate + H+ => (S)-2-acetyl-2-hydroxybutanoate + carbon dioxide  (mitochondrion)
   Genes: ILV2 or (ILV6 and ILV2)

483. ketol-acid reductoisomerase (2-aceto-2-hydroxybutanoate) (r_0669)
   H+ + NADPH + (S)-2-acetyl-2-hydroxybutanoate => (2R,3R)-2,3-dihydroxy-3-methylpentanoate + NADP(+)  (mitochondrion)
   Genes: ILV5

484. dihydroxy-acid dehydratase (2,3-dihydroxy-3-methylpentanoate) (r_0353)
   (2R,3R)-2,3-dihydroxy-3-methylpentanoate => (S)-3-methyl-2-oxopentanoate + H2O  (mitochondrion)
   Genes: ILV3

485. aldehyde dehydrogenase (indole-3-acetaldehyde, NADP) (r_0178)
   NADP(+) + indol-3-ylacetaldehyde + H2O => 2 H+ + NADPH + indole-3-acetate  (mitochondrion)
   Genes: ALD5 or ALD4

486. acetolactate synthase (r_0097)
   H+ + 2 pyruvate => 2-acetyllactic acid + carbon dioxide  (mitochondrion)
   Genes: ILV2 or (ILV6 and ILV2)

487. acetohydroxy acid isomeroreductase (r_0096)
   H+ + NADPH + 2-acetyllactic acid => NADP(+) + (R)-2,3-dihydroxy-3-methylbutanoate  (mitochondrion)
   Genes: ILV5

488. dihydroxy-acid dehydratase (2,3-dihydroxy-3-methylbutanoate) (r_0352)
   (R)-2,3-dihydroxy-3-methylbutanoate => 3-methyl-2-oxobutanoate + H2O  (mitochondrion)
   Genes: ILV3

489. malate dehydrogenase (r_0713)
   (S)-malate + NAD <=> NADH + H+ + oxaloacetate  (mitochondrion)
   Genes: MDH1

490. 2-methylcitrate synthase (r_0028)
   propionyl-CoA + oxaloacetate + H2O => H+ + 2-methylcitrate + coenzyme A  (mitochondrion)
   Genes: CIT3

491. aconitase (r_0117)
   2-methylcitrate <=> (2S,3R)-3-hydroxybutane-1,2,3-tricarboxylic acid  (mitochondrion)
   Genes: PDH1

492. methylisocitrate lyase (r_0734)
   (2S,3R)-3-hydroxybutane-1,2,3-tricarboxylic acid => pyruvate + succinate  (mitochondrion)
   Genes: ICL2

493. fumarate reductase (r_0454)
   fumarate + FADH2 <=> FAD + succinate  (mitochondrion)
   Genes: FRD1

494. L-erythro-4-hydroxyglutamate:2-oxoglutarate aminotransferase (r_0682)
   2-oxoglutarate + erythro-4-hydroxy-L-glutamic acid => 4-hydroxy-2-oxoglutarate + L-glutamate  (mitochondrion)
   Genes: AAT1

495. isocitrate dehydrogenase (NAD+) (r_0658)
   isocitrate + NAD => NADH + 2-oxoglutarate + carbon dioxide  (mitochondrion)
   Genes: IDH2 and IDH1

496. acetyl-CoA C-acetyltransferase (r_0104)
   2 acetyl-CoA => coenzyme A + acetoacetyl-CoA  (mitochondrion)
   Genes: ERG10

497. acetyl-Coa carboxylase (r_0108)
   bicarbonate + acetyl-CoA + ATP => H+ + ADP + phosphate + malonyl-CoA  (mitochondrion)
   Genes: HFA1

498. acetyl-CoA hydrolase (r_0111)
   acetyl-CoA + H2O => acetate + coenzyme A + H+  (mitochondrion)
   Genes: ACH1

499. acetyl-CoA synthetase (r_0113)
   acetate + coenzyme A + ATP => acetyl-CoA + AMP + diphosphate  (mitochondrion)
   Genes: ACS1

500. 3-hydroxyacyl-thioester dehydratase (trans-hex-2-enoyl-ACP) (r_2149)
   3-hydroxyhexanoyl-ACP <=> trans-hex-2-enoyl-ACP + H2O  (mitochondrion)
   Genes: HTD2

501. enoyl-ACP reductase (hexanoyl-ACP) (r_2152)
   H+ + NADPH + trans-hex-2-enoyl-ACP => hexanoyl-ACP + NADP(+)  (mitochondrion)
   Genes: ETR1

502. B-ketoacyl-ACP synthase (3-oxo-octanoyl-ACP) (r_2144)
   H+ + carboxyacetyl-ACP + hexanoyl-ACP => 3-oxo-octanoyl-ACP + carbon dioxide + ACP1  (mitochondrion)
   Genes: CEM1 and ACP1

503. 3-oxoacyl-ACP reductase (3-hydroxyoctanoyl-ACP) (r_2147)
   H+ + NADPH + 3-oxo-octanoyl-ACP => NADP(+) + 3-hydroxyoctanoyl-ACP  (mitochondrion)
   Genes: OAR1

504. 3-hydroxyacyl-thioester dehydratase (trans-oct-2-enoyl-ACP) (r_2150)
   3-hydroxyoctanoyl-ACP <=> trans-oct-2-enoyl-ACP + H2O  (mitochondrion)
   Genes: HTD2

505. enoyl-ACP reductase (octanoyl-ACP) (r_2153)
   H+ + NADPH + trans-oct-2-enoyl-ACP => NADP(+) + octanoyl-ACP  (mitochondrion)
   Genes: ETR1

506. 3-oxoacyl-ACP reductase (3-hydroxybutanoyl-ACP) (r_2145)
   acetoacetyl-ACP + H+ + NADPH => 3-hydroxybutanoyl-ACP + NADP(+)  (mitochondrion)
   Genes: OAR1

507. 3-hydroxyacyl-thioester dehydratase (trans-but-2-enoyl-ACP) (r_2148)
   3-hydroxybutanoyl-ACP <=> trans-but-2-enoyl-ACP + H2O  (mitochondrion)
   Genes: HTD2

508. enoyl-ACP reductase (butanoyl-ACP) (r_2151)
   trans-but-2-enoyl-ACP + H+ + NADPH => NADP(+) + butanoyl-ACP  (mitochondrion)
   Genes: ETR1

509. purine-nucleoside phosphorylase (adenosine) (r_0945)
   adenosine + phosphate <=> alpha-D-ribose 1-phosphate + adenine  (mitochondrion)
   Genes: PNP1

510. purine-nucleoside phosphorylase (Guanosine) (r_0950)
   guanosine + phosphate <=> alpha-D-ribose 1-phosphate + guanine  (mitochondrion)
   Genes: PNP1

511. NAD synthase (r_0769)
   H2O + L-glutamine + ATP + deamido-NAD(+) <=> H+ + NAD + diphosphate + L-glutamate + AMP  (nucleus)
   Genes: QNS1

512. NAD kinase (r_0766)
   NAD + ATP => NADP(+) + H+ + ADP  (mitochondrion)
   Genes: UTR1 or YEF1 or POS5

513. NAD diphosphatase (r_0764)
   H2O + NAD => NMN + AMP + 2 H+  (peroxisome)
   Genes: NPY1

514. NAD kinase (r_0765)
   ATP + NAD => ADP + NADP(+) + H+  (cytoplasm)
   Genes: UTR1 or YEF1

515. ADP deamination (r_1724)
   ADP + H2O + H+ => ammonium + IDP  (cytoplasm)

516. nucleoside diphosphate kinase (r_0801)
   IDP + ATP => ADP + ITP  (cytoplasm)
   Genes: YNK1

517. nucleoside triphosphatase (r_0807)
   H2O + ITP => phosphate + IDP + H+  (cytoplasm)
   Genes: YND1

518. nucleoside diphosphatase (r_0793)
   IDP + H2O => phosphate + H+ + IMP  (cytoplasm)
   Genes: YND1

519. mitochondrial alcohol dehydrogenase (r_0165)
   NADH + H+ + acetaldehyde => NAD + ethanol  (mitochondrion)
   Genes: ADH4 or ADH3

520. aldehyde dehydrogenase (2-methylbutanol, NAD) (r_0167)
   NADH + H+ + 2-methylbutanal => NAD + 2-methylbutanol  (mitochondrion)
   Genes: ADH4 or ADH3

521. endopolygalacturonase (r_0365)
   H2O + pectin => D-galacturonate  (extracellular)
   Genes: PGU1

522. dolichyl-phosphate-mannose--protein mannosyltransferase (r_0362)
   dolichyl D-mannosyl phosphate => dolichyl phosphate + H+ + mannan  (endoplasmic reticulum)
   Genes: PMT3 or (PMT2 and PMT1) or PMT4 or PMT5

523. GPI-anchor assembly, step 5 (r_0519)
   6-(alpha-D-glucosaminyl)-O-acyl-1-phosphatidyl-1D-myo-inositol + dolichyl D-mannosyl phosphate <=> dolichyl phosphate + 6-O-[alpha-D-mannosyl-(1->4)-alpha-D-glucosaminyl]-O-acyl-1-phosphatidyl-1D-myo-inositol  (endoplasmic reticulum)
   Genes: GPI14 and PBN1

524. GPI-anchor assembly, step 6 (r_0520)
   phosphatidylethanolamine + 6-O-[alpha-D-mannosyl-(1->4)-alpha-D-glucosaminyl]-O-acyl-1-phosphatidyl-1D-myo-inositol <=> 6-O-{2-O-[(2-aminoethyl)phosphoryl]-alpha-D-mannosyl-(1->4)-alpha-D-glucosaminyl}-O-acyl-1-phosphatidyl-1D-myo-inositol  (endoplasmic reticulum)
   Genes: MCD4

525. GPI-anchor assembly, step 7 (r_0521)
   6-O-{2-O-[(2-aminoethyl)phosphoryl]-alpha-D-mannosyl-(1->4)-alpha-D-glucosaminyl}-O-acyl-1-phosphatidyl-1D-myo-inositol + dolichyl D-mannosyl phosphate <=> 6-O-{alpha-D-mannosyl-(1->6)-2-O-[(2-aminoethyl)phosphoryl]-alpha-D-mannosyl-(1->4)-alpha-D-glucosaminyl}-O-acyl-1-phosphatidyl-1D-myo-inositol + dolichyl phosphate  (endoplasmic reticulum)
   Genes: GPI18

526. GPI-anchor assembly, step 8 (r_0522)
   6-O-{alpha-D-mannosyl-(1->6)-2-O-[(2-aminoethyl)phosphoryl]-alpha-D-mannosyl-(1->4)-alpha-D-glucosaminyl}-O-acyl-1-phosphatidyl-1D-myo-inositol + dolichyl D-mannosyl phosphate <=> 6-O-{alpha-D-mannosyl-(1->2)-alpha-D-mannosyl-(1->6)-2-O-[(2-aminoethyl)phosphoryl]-alpha-D-mannosyl-(1->4)-alpha-D-glucosaminyl}-O-acyl-1-phosphatidyl-1D-myo-inositol  (endoplasmic reticulum)
   Genes: GPI10

527. GPI-anchor assembly, step 9 (r_0523)
   6-O-{alpha-D-mannosyl-(1->2)-alpha-D-mannosyl-(1->6)-2-O-[(2-aminoethyl)phosphoryl]-alpha-D-mannosyl-(1->4)-alpha-D-glucosaminyl}-O-acyl-1-phosphatidyl-1D-myo-inositol + phosphatidylethanolamine <=> 6-[6-(2-aminoethylphosphoryl)-alpha-mannosyl-(1->6)-2-(2-aminoethylphosphoryl)-alpha-mannosyl-(1->6)-alpha-2-(2-aminoethylphosphoryl)mannosyl-(1->4)-alpha-glucosaminyl]-O-acyl-1-phosphatidyl-1D-myo-inositol + diglyceride  (endoplasmic reticulum)
   Genes: GPI11 or GPI13

528. ATP deamination (r_1722)
   H2O + H+ + ATP => ammonium + ITP  (cytoplasm)

529. ethanolamine kinase (r_0368)
   ATP + ethanolamine => ADP + O-phosphoethanolamine + H+  (cytoplasm)
   Genes: EKI1 or CKI1

530. PI 3-P phosphatase (1-18:0, 2-18:1), Golgi membrane (r_3142)
   H2O + 1-phosphatidyl-1D-myo-inositol 3-phosphate (1-18:0, 2-18:1) => 1-phosphatidyl-1D-myo-inositol (1-18:0, 2-18:1) + phosphate  (Golgi membrane)
   Genes: SAC1

531. phosphatidylinositol 4-kinase (1-18:0, 2-18:1), Golgi membrane (r_2842)
   ATP + 1-phosphatidyl-1D-myo-inositol (1-18:0, 2-18:1) => 1-phosphatidyl-1D-myo-inositol 4-phosphate (1-18:0, 2-18:1) + ADP + H+  (Golgi membrane)
   Genes: PIK1 and FRQ1

532. PI 4-P phosphatase (1-18:0, 2-18:1), Golgi membrane (r_3174)
   1-phosphatidyl-1D-myo-inositol 4-phosphate (1-18:0, 2-18:1) + H2O => 1-phosphatidyl-1D-myo-inositol (1-18:0, 2-18:1) + phosphate  (Golgi membrane)
   Genes: SAC1

533. PI 3-P phosphatase (1-16:1, 2-18:1), Golgi membrane (r_3141)
   1-phosphatidyl-1D-myo-inositol 3-phosphate (1-16:1, 2-18:1) + H2O => 1-phosphatidyl-1D-myo-inositol (1-16:1, 2-18:1) + phosphate  (Golgi membrane)
   Genes: SAC1

534. phosphatidylinositol 4-kinase (1-16:1, 2-18:1), Golgi membrane (r_2841)
   ATP + 1-phosphatidyl-1D-myo-inositol (1-16:1, 2-18:1) => 1-phosphatidyl-1D-myo-inositol 4-phosphate (1-16:1, 2-18:1) + ADP + H+  (Golgi membrane)
   Genes: PIK1 and FRQ1

535. PI 4-P phosphatase (1-16:1, 2-18:1), Golgi membrane (r_3173)
   1-phosphatidyl-1D-myo-inositol 4-phosphate (1-16:1, 2-18:1) + H2O => 1-phosphatidyl-1D-myo-inositol (1-16:1, 2-18:1) + phosphate  (Golgi membrane)
   Genes: SAC1

536. PI 3-P phosphatase (1-16:0, 2-18:1), Golgi membrane (r_3140)
   1-phosphatidyl-1D-myo-inositol 3-phosphate (1-16:0, 2-18:1) + H2O => 1-phosphatidyl-1D-myo-inositol (1-16:0, 2-18:1) + phosphate  (Golgi membrane)
   Genes: SAC1

537. phosphatidylinositol 4-kinase (1-16:0, 2-18:1), Golgi membrane (r_2840)
   ATP + 1-phosphatidyl-1D-myo-inositol (1-16:0, 2-18:1) => ADP + 1-phosphatidyl-1D-myo-inositol 4-phosphate (1-16:0, 2-18:1) + H+  (Golgi membrane)
   Genes: PIK1 and FRQ1

538. PI 4-P phosphatase (1-16:0, 2-18:1), Golgi membrane (r_3172)
   H2O + 1-phosphatidyl-1D-myo-inositol 4-phosphate (1-16:0, 2-18:1) => 1-phosphatidyl-1D-myo-inositol (1-16:0, 2-18:1) + phosphate  (Golgi membrane)
   Genes: SAC1

539. 5'-nucleotidase (dCMP) (r_1615)
   H2O + dCMP => phosphate + deoxycytidine  (cytoplasm)

540. deoxycytidine deaminase (r_0329)
   H2O + H+ + deoxycytidine => 2'-deoxyuridine + ammonium  (cytoplasm)
   Genes: CDD1

541. deoxyuridine kinase (ATP:deoxyuridine) (r_1734)
   2'-deoxyuridine + ATP => ADP + H+ + dUMP  (cytoplasm)

542. 5'-nucleotidase (dUMP) (r_1618)
   H2O + dUMP => phosphate + 2'-deoxyuridine  (cytoplasm)

543. uridylate kinase (dUMP) (r_1079)
   ATP + dUMP => ADP + dUDP  (cytoplasm)
   Genes: URA6

544. 5'-nucleotidase (AMP) (r_1613)
   AMP + H2O => phosphate + adenosine  (cytoplasm)

545. phosphatidylinositol 3-kinase (1-16:0, 2-18:1), vacuolar membrane (r_2856)
   1-phosphatidyl-1D-myo-inositol (1-16:0, 2-18:1) + ATP => ADP + H+ + 1-phosphatidyl-1D-myo-inositol 3-phosphate (1-16:0, 2-18:1)  (vacuolar membrane)
   Genes: VPS34 and VPS15

546. PI 3-P 5-kinase (1-16:0, 2-18:1), vacuolar membrane (r_2880)
   1-phosphatidyl-1D-myo-inositol 3-phosphate (1-16:0, 2-18:1) + ATP => ADP + H+ + 1-phosphatidyl-1D-myo-inositol 3,5-bisphosphate (1-16:0, 2-18:1)  (vacuolar membrane)
   Genes: FAB1

547. PI 3,5-P2 phosphatase (1-16:0, 2-18:1), vacuolar membrane (r_3220)
   1-phosphatidyl-1D-myo-inositol 3,5-bisphosphate (1-16:0, 2-18:1) + H2O => 1-phosphatidyl-1D-myo-inositol 3-phosphate (1-16:0, 2-18:1) + phosphate  (vacuolar membrane)
   Genes: FIG4 and VAC14

548. thiamin phosphatase (r_1033)
   TMP + H2O => thiamine + phosphate  (extracellular)
   Genes: PHO3

549. phosphatidylinositol 4-kinase (1-18:0, 2-16:1), vacuolar membrane (r_2830)
   ATP + 1-phosphatidyl-1D-myo-inositol (1-18:0, 2-16:1) => ADP + H+ + 1-phosphatidyl-1D-myo-inositol 4-phosphate (1-18:0, 2-16:1)  (vacuolar membrane)
   Genes: LSB6

550. phosphatidylinositol 4-kinase (1-18:1, 2-16:1), vacuolar membrane (r_2831)
   1-phosphatidyl-1D-myo-inositol (1-18:1, 2-16:1) + ATP => ADP + H+ + 1-phosphatidyl-1D-myo-inositol 4-phosphate (1-18:1, 2-16:1)  (vacuolar membrane)
   Genes: LSB6

551. phosphatidylinositol 4-kinase (1-16:0, 2-18:1), vacuolar membrane (r_2832)
   1-phosphatidyl-1D-myo-inositol (1-16:0, 2-18:1) + ATP => ADP + H+ + 1-phosphatidyl-1D-myo-inositol 4-phosphate (1-16:0, 2-18:1)  (vacuolar membrane)
   Genes: LSB6

552. phosphatidylinositol 4-kinase (1-16:1, 2-18:1), vacuolar membrane (r_2833)
   1-phosphatidyl-1D-myo-inositol (1-16:1, 2-18:1) + ATP => ADP + H+ + 1-phosphatidyl-1D-myo-inositol 4-phosphate (1-16:1, 2-18:1)  (vacuolar membrane)
   Genes: LSB6

553. PI 3,5-P2 phosphatase (1-16:1, 2-18:1), cytoplasm (r_3189)
   H2O + 1-phosphatidyl-1D-myo-inositol 3,5-bisphosphate (1-16:1, 2-18:1) => phosphate + 1-phosphatidyl-1D-myo-inositol 3-phosphate (1-16:1, 2-18:1)  (cytoplasm)
   Genes: INP52 or INP53

554. PI 3-P phosphatase (1-16:1, 2-18:1), cytoplasm (r_3125)
   H2O + 1-phosphatidyl-1D-myo-inositol 3-phosphate (1-16:1, 2-18:1) => phosphate + 1-phosphatidyl-1D-myo-inositol (1-16:1, 2-18:1)  (cytoplasm)
   Genes: INP52 or INP53 or YMR1

555. isa 1-phosphatidyl-1D-myo-inositol for PI (1-16:1, 2-18:1) (r_3968)
   1-phosphatidyl-1D-myo-inositol (1-16:1, 2-18:1) => 1-phosphatidyl-1D-myo-inositol  (cytoplasm)

556. PI 3,5-P2 phosphatase (1-18:1, 2-16:1), cytoplasm (r_3187)
   1-phosphatidyl-1D-myo-inositol 3,5-bisphosphate (1-18:1, 2-16:1) + H2O => phosphate + 1-phosphatidyl-1D-myo-inositol 3-phosphate (1-18:1, 2-16:1)  (cytoplasm)
   Genes: INP52 or INP53

557. PI 3-P phosphatase (1-18:1, 2-16:1), cytoplasm (r_3123)
   1-phosphatidyl-1D-myo-inositol 3-phosphate (1-18:1, 2-16:1) + H2O => phosphate + 1-phosphatidyl-1D-myo-inositol (1-18:1, 2-16:1)  (cytoplasm)
   Genes: INP52 or INP53 or YMR1

558. isa 1-phosphatidyl-1D-myo-inositol for PI (1-18:1, 2-16:1) (r_3966)
   1-phosphatidyl-1D-myo-inositol (1-18:1, 2-16:1) => 1-phosphatidyl-1D-myo-inositol  (cytoplasm)

559. PI 3,5-P2 phosphatase (1-18:0, 2-16:1), cytoplasm (r_3186)
   1-phosphatidyl-1D-myo-inositol 3,5-bisphosphate (1-18:0, 2-16:1) + H2O => phosphate + 1-phosphatidyl-1D-myo-inositol 3-phosphate (1-18:0, 2-16:1)  (cytoplasm)
   Genes: INP52 or INP53

560. PI 3-P phosphatase (1-18:0, 2-16:1), cytoplasm (r_3122)
   H2O + 1-phosphatidyl-1D-myo-inositol 3-phosphate (1-18:0, 2-16:1) => phosphate + 1-phosphatidyl-1D-myo-inositol (1-18:0, 2-16:1)  (cytoplasm)
   Genes: INP52 or INP53 or YMR1

561. isa 1-phosphatidyl-1D-myo-inositol for PI (1-18:0, 2-16:1) (r_3965)
   1-phosphatidyl-1D-myo-inositol (1-18:0, 2-16:1) => 1-phosphatidyl-1D-myo-inositol  (cytoplasm)

562. PI 3,5-P2 phosphatase (1-16:1, 2-16:1), cytoplasm (r_3185)
   1-phosphatidyl-1D-myo-inositol 3,5-bisphosphate (1-16:1, 2-16:1) + H2O => phosphate + 1-phosphatidyl-1D-myo-inositol 3-phosphate (1-16:1, 2-16:1)  (cytoplasm)
   Genes: INP52 or INP53

563. PI 3-P phosphatase (1-16:1, 2-16:1), cytoplasm (r_3121)
   1-phosphatidyl-1D-myo-inositol 3-phosphate (1-16:1, 2-16:1) + H2O => phosphate + 1-phosphatidyl-1D-myo-inositol (1-16:1, 2-16:1)  (cytoplasm)
   Genes: INP52 or INP53 or YMR1

564. isa 1-phosphatidyl-1D-myo-inositol for PI (1-16:1, 2-16:1) (r_3964)
   1-phosphatidyl-1D-myo-inositol (1-16:1, 2-16:1) => 1-phosphatidyl-1D-myo-inositol  (cytoplasm)

565. PI 3,5-P2 phosphatase (1-16:0, 2-16:1), cytoplasm (r_3184)
   1-phosphatidyl-1D-myo-inositol 3,5-bisphosphate (1-16:0, 2-16:1) + H2O => phosphate + 1-phosphatidyl-1D-myo-inositol 3-phosphate (1-16:0, 2-16:1)  (cytoplasm)
   Genes: INP52 or INP53

566. PI 3-P phosphatase (1-16:0, 2-16:1), cytoplasm (r_3120)
   1-phosphatidyl-1D-myo-inositol 3-phosphate (1-16:0, 2-16:1) + H2O => phosphate + 1-phosphatidyl-1D-myo-inositol (1-16:0, 2-16:1)  (cytoplasm)
   Genes: INP52 or INP53 or YMR1

567. isa 1-phosphatidyl-1D-myo-inositol for PI (1-16:0, 2-16:1) (r_3963)
   1-phosphatidyl-1D-myo-inositol (1-16:0, 2-16:1) => 1-phosphatidyl-1D-myo-inositol  (cytoplasm)

568. PI 3,5-P2 phosphatase (1-16:1, 2-18:1), cell envelope (r_3181)
   1-phosphatidyl-1D-myo-inositol 3,5-bisphosphate (1-16:1, 2-18:1) + H2O => phosphate + 1-phosphatidyl-1D-myo-inositol 3-phosphate (1-16:1, 2-18:1)  (cell envelope)
   Genes: INP52 or INP53

569. PI 3-P phosphatase (1-16:1, 2-18:1), cell envelope (r_3117)
   H2O + 1-phosphatidyl-1D-myo-inositol 3-phosphate (1-16:1, 2-18:1) => 1-phosphatidyl-1D-myo-inositol (1-16:1, 2-18:1) + phosphate  (cell envelope)
   Genes: INP52 or INP53

570. phosphatidylinositol 4-kinase (1-16:1, 2-18:1), cell envelope (r_2825)
   1-phosphatidyl-1D-myo-inositol (1-16:1, 2-18:1) + ATP => H+ + 1-phosphatidyl-1D-myo-inositol 4-phosphate (1-16:1, 2-18:1) + ADP  (cell envelope)
   Genes: LSB6 or STT4

571. PI 4-P phosphatase (1-16:1, 2-18:1), cell envelope (r_3149)
   1-phosphatidyl-1D-myo-inositol 4-phosphate (1-16:1, 2-18:1) + H2O => 1-phosphatidyl-1D-myo-inositol (1-16:1, 2-18:1) + phosphate  (cell envelope)
   Genes: INP52 or INP53

572. PI phospholipase B (1-16:1, 2-18:1), cell envelope (r_3075)
   1-phosphatidyl-1D-myo-inositol (1-16:1, 2-18:1) + H2O => 1-acylglycerophosphoinositol (16:1) + oleate + H+  (cell envelope)
   Genes: PLB3

573. LPI phospholipase B (16:1), cell envelope (r_3079)
   1-acylglycerophosphoinositol (16:1) + H2O => palmitoleate + H+ + 1-(sn-glycero-3-phospho)-1D-myo-inositol  (cell envelope)
   Genes: PLB3

574. PI 4-P 5-kinase (1-16:1, 2-18:1), cell envelope (r_2873)
   1-phosphatidyl-1D-myo-inositol 4-phosphate (1-16:1, 2-18:1) + ATP => 1-phosphatidyl-1D-myo-inositol 4,5-bisphosphate (1-16:1, 2-18:1) + H+ + ADP  (cell envelope)
   Genes: MSS4

575. PI 4,5-P2 phosphatase (1-16:1, 2-18:1), cell envelope (r_3197)
   1-phosphatidyl-1D-myo-inositol 4,5-bisphosphate (1-16:1, 2-18:1) + H2O => 1-phosphatidyl-1D-myo-inositol 4-phosphate (1-16:1, 2-18:1) + phosphate  (cell envelope)
   Genes: INP52 or INP53 or INP51

576. PI 3,5-P2 phosphatase (1-16:0, 2-18:1), cell envelope (r_3180)
   1-phosphatidyl-1D-myo-inositol 3,5-bisphosphate (1-16:0, 2-18:1) + H2O => phosphate + 1-phosphatidyl-1D-myo-inositol 3-phosphate (1-16:0, 2-18:1)  (cell envelope)
   Genes: INP52 or INP53

577. PI 3-P phosphatase (1-16:0, 2-18:1), cell envelope (r_3116)
   1-phosphatidyl-1D-myo-inositol 3-phosphate (1-16:0, 2-18:1) + H2O => phosphate + 1-phosphatidyl-1D-myo-inositol (1-16:0, 2-18:1)  (cell envelope)
   Genes: INP52 or INP53

578. phosphatidylinositol 4-kinase (1-16:0, 2-18:1), cell envelope (r_2824)
   1-phosphatidyl-1D-myo-inositol (1-16:0, 2-18:1) + ATP => ADP + H+ + 1-phosphatidyl-1D-myo-inositol 4-phosphate (1-16:0, 2-18:1)  (cell envelope)
   Genes: LSB6 or STT4

579. PI 4-P phosphatase (1-16:0, 2-18:1), cell envelope (r_3148)
   H2O + 1-phosphatidyl-1D-myo-inositol 4-phosphate (1-16:0, 2-18:1) => phosphate + 1-phosphatidyl-1D-myo-inositol (1-16:0, 2-18:1)  (cell envelope)
   Genes: INP52 or INP53

580. PI phospholipase B (1-16:0, 2-18:1), cell envelope (r_3074)
   H2O + 1-phosphatidyl-1D-myo-inositol (1-16:0, 2-18:1) => oleate + 1-acylglycerophosphoinositol (16:0) + H+  (cell envelope)
   Genes: PLB3

581. LPI phospholipase B (16:0), cell envelope (r_3078)
   1-acylglycerophosphoinositol (16:0) + H2O => palmitate + 1-(sn-glycero-3-phospho)-1D-myo-inositol + H+  (cell envelope)
   Genes: PLB3

582. PI 4-P 5-kinase (1-16:0, 2-18:1), cell envelope (r_2872)
   1-phosphatidyl-1D-myo-inositol 4-phosphate (1-16:0, 2-18:1) + ATP => 1-phosphatidyl-1D-myo-inositol 4,5-bisphosphate (1-16:0, 2-18:1) + ADP + H+  (cell envelope)
   Genes: MSS4

583. PI 4,5-P2 phosphatase (1-16:0, 2-18:1), cell envelope (r_3196)
   1-phosphatidyl-1D-myo-inositol 4,5-bisphosphate (1-16:0, 2-18:1) + H2O => 1-phosphatidyl-1D-myo-inositol 4-phosphate (1-16:0, 2-18:1) + phosphate  (cell envelope)
   Genes: INP52 or INP53 or INP51

584. PS phospholipase B (1-16:1, 2-16:1), cell envelope (r_3059)
   phosphatidyl-L-serine (1-16:1, 2-16:1) + H2O => 1-acylglycerophosphoserine (16:1) + H+ + palmitoleate  (cell envelope)
   Genes: PLB2 or PLB3

585. LPS phospholipase B (16:1), cell envelope (r_3067)
   1-acylglycerophosphoserine (16:1) + H2O => sn-glycero-3-phosphoserine + H+ + palmitoleate  (cell envelope)
   Genes: PLB2 or PLB3

586. PS phospholipase B (1-16:0, 2-16:1), cell envelope (r_3058)
   phosphatidyl-L-serine (1-16:0, 2-16:1) + H2O => 1-acylglycerophosphoserine (16:0) + H+ + palmitoleate  (cell envelope)
   Genes: PLB2 or PLB3

587. LPS phospholipase B (16:0), cell envelope (r_3066)
   1-acylglycerophosphoserine (16:0) + H2O => sn-glycero-3-phosphoserine + H+ + palmitate  (cell envelope)
   Genes: PLB2 or PLB3

588. hydroxyacylglutathione hydrolase (r_0554)
   (R)-S-lactoylglutathione + H2O => (R)-lactate + H+ + glutathione  (mitochondrion)
   Genes: GLO4

589. (R)-lactate:ferricytochrome-c 2-oxidoreductase (r_0002)
   (R)-lactate + 2 ferricytochrome c => 2 ferrocytochrome c + pyruvate  (mitochondrion)
   Genes: (DLD2 and CYC7) or (DLD2 and CYC1)

590. ferrocytochrome-c:hydrogen-peroxide oxidoreductase (r_0437)
   2 ferrocytochrome c + hydrogen peroxide => 2 ferricytochrome c + 2 H2O  (mitochondrion)
   Genes: (CCP1 and CYC7) or (CCP1 and CYC1)

591. glutathione peroxidase, mitochondria (r_0484)
   hydrogen peroxide + 2 glutathione <=> glutathione disulfide + 2 H2O  (mitochondrion)
   Genes: GRX5

592. glutathione oxidoreductase (r_0482)
   H+ + glutathione disulfide + NADPH => 2 glutathione + NADP(+)  (mitochondrion)
   Genes: GRX5 and GLR1

593. hydrogen peroxide reductase (thioredoxin) (r_0550)
   hydrogen peroxide + TRX1 => 2 H2O + TRX1 disulphide  (cytoplasm)
   Genes: (TSA2 and TRX2) or (TRX1 and TSA2)

594. pyridoxine oxidase (r_0956)
   oxygen + pyridoxine => hydrogen peroxide + pyridoxal  (cytoplasm)
   Genes: PDX3

595. pyridoxal kinase (r_2025)
   pyridoxal + ATP => ADP + pyridoxal 5'-phosphate + H+  (cytoplasm)

596. pyridoxal oxidase (r_0953)
   0.5 oxygen + pyridoxal + ammonium + 2 H2O => pyridoxamine + 2 hydrogen peroxide  (cytoplasm)
   Genes: PDX3

597. pyridoxamine kinase (r_2026)
   ATP + pyridoxamine => ADP + H+ + pyridoxamine 5'-phosphate  (cytoplasm)

598. pyridoxamine phosphatase (r_2027)
   H2O + pyridoxamine 5'-phosphate => phosphate + pyridoxamine  (cytoplasm)

599. pyridoxamine 5'-phosphate oxidase (r_0954)
   oxygen + pyridoxamine 5'-phosphate + H2O => pyridoxal 5'-phosphate + ammonium + hydrogen peroxide  (cytoplasm)
   Genes: PDX3

600. NADH kinase (r_0771)
   ATP + NADH => ADP + H+ + NADPH  (cytoplasm)
   Genes: UTR1 or YEF1

601. NADH kinase mitochondrial (r_0772)
   NADH + ATP => H+ + NADPH + ADP  (mitochondrion)
   Genes: UTR1 or YEF1 or POS5

602. NAPRtase (r_0775)
   H+ + PRPP + nicotinate => nicotinic acid D-ribonucleotide + diphosphate  (mitochondrion)
   Genes: NPT1

603. aldehyde dehydrogenase (2-phenylethanol, NAD) (r_0170)
   NADH + H+ + phenylacetaldehyde => NAD + 2-phenylethanol  (mitochondrion)
   Genes: ADH4 or ADH3

604. aldehyde dehydrogenase (indole-3-acetaldehyde, NAD) (r_0176)
   NAD + indol-3-ylacetaldehyde + H2O => NADH + 2 H+ + indole-3-acetate  (mitochondrion)
   Genes: ALD4

605. aldehyde dehydrogenase (acetylaldehyde, NAD) (r_0174)
   NAD + acetaldehyde + H2O => NADH + 2 H+ + acetate  (mitochondrion)
   Genes: ALD4

606. exo-1,3-beta-glucan glucohydrase (r_0370)
   (1->3)-beta-D-glucan + H2O => D-glucose  (extracellular)
   Genes: DSE4 or EXG1 or EXG2 or BGL2 or SPR1

607. 5-formethyltetrahydrofolate cyclo-ligase (r_0084)
   5-formyltetrahydrofolic acid + ATP => ADP + phosphate + 5,10-methenyl-THF  (cytoplasm)
   Genes: FAU1

608. CDP-diacylglycerol synthase (1-16:0, 2-16:1), mitochondrial membrane (r_2440)
   H+ + phosphatidate (1-16:0, 2-16:1) + CTP <=> CDP-diacylglycerol (1-16:0, 2-16:1) + diphosphate  (mitochondrial membrane)
   Genes: CDS1

609. CL synthase (1-16:0, 2-16:1, 3-16:0, 4-16:1), mitochondrial membrane (r_2548)
   CDP-diacylglycerol (1-16:0, 2-16:1) + phosphatidylglycerol (1-16:0, 2-16:1) => CMP + H+ + cardiolipin (1-16:0, 2-16:1, 3-16:0, 4-16:1)  (mitochondrial membrane)
   Genes: CRD1

610. CL (1-16:0, 2-16:1, 3-16:0, 4-16:1) phospholipase (1-position), mitochondrial membrane (r_2584)
   cardiolipin (1-16:0, 2-16:1, 3-16:0, 4-16:1) + H2O => palmitate + H+ + monolysocardiolipin (2-16:1, 3-16:0, 4-16:1)  (mitochondrial membrane)
   Genes: CLD1

611. MLCL (2-16:1, 3-16:0, 4-16:1):PC (1-16:1, 2-16:1) acyltransferase, mitochondrial membrane (r_2621)
   phosphatidylcholine (1-16:1, 2-16:1) + monolysocardiolipin (2-16:1, 3-16:0, 4-16:1) <=> 1-acylglycerophosphocholine (16:1) + cardiolipin (1-16:1, 2-16:1, 3-16:0, 4-16:1)  (mitochondrial membrane)
   Genes: TAZ1

612. MLCL (2-16:1, 3-16:0, 4-16:1):PC (1-16:0, 2-16:1) acyltransferase, mitochondrial membrane (r_2620)
   monolysocardiolipin (2-16:1, 3-16:0, 4-16:1) + phosphatidylcholine (1-16:0, 2-16:1) <=> cardiolipin (1-16:1, 2-16:1, 3-16:0, 4-16:1) + 1-acylglycerophosphocholine (16:0)  (mitochondrial membrane)
   Genes: TAZ1

613. MLCL (2-16:1, 3-16:0, 4-16:1):PC (1-18:1, 2-16:1) acyltransferase, mitochondrial membrane (r_2623)
   monolysocardiolipin (2-16:1, 3-16:0, 4-16:1) + phosphatidylcholine (1-18:1, 2-16:1) <=> cardiolipin (1-16:1, 2-16:1, 3-16:0, 4-16:1) + 1-acylglycerophosphocholine (18:1)  (mitochondrial membrane)
   Genes: TAZ1

614. MLCL (2-16:1, 3-16:0, 4-16:1):PC (1-18:0, 2-16:1) acyltransferase, mitochondrial membrane (r_2622)
   monolysocardiolipin (2-16:1, 3-16:0, 4-16:1) + phosphatidylcholine (1-18:0, 2-16:1) <=> cardiolipin (1-16:1, 2-16:1, 3-16:0, 4-16:1) + 1-acylglycerophosphocholine (18:0)  (mitochondrial membrane)
   Genes: TAZ1

615. CL (1-16:1, 2-16:1, 3-16:0, 4-16:1) phospholipase (3-position), mitochondrial membrane (r_2605)
   H2O + cardiolipin (1-16:1, 2-16:1, 3-16:0, 4-16:1) => monolysocardiolipin (1-16:1, 2-16:1, 4-16:1) + H+ + palmitate  (mitochondrial membrane)
   Genes: CLD1

616. MLCL (1-16:1, 2-16:1, 4-16:1):PC (1-16:0, 2-16:1) acyltransferase, mitochondrial membrane (r_2732)
   monolysocardiolipin (1-16:1, 2-16:1, 4-16:1) + phosphatidylcholine (1-16:0, 2-16:1) <=> cardiolipin (1-16:1, 2-16:1, 3-16:1, 4-16:1) + 1-acylglycerophosphocholine (16:0)  (mitochondrial membrane)
   Genes: TAZ1

617. MLCL (1-16:1, 2-16:1, 4-16:1):PC (1-18:1, 2-16:1) acyltransferase, mitochondrial membrane (r_2735)
   monolysocardiolipin (1-16:1, 2-16:1, 4-16:1) + phosphatidylcholine (1-18:1, 2-16:1) <=> cardiolipin (1-16:1, 2-16:1, 3-16:1, 4-16:1) + 1-acylglycerophosphocholine (18:1)  (mitochondrial membrane)
   Genes: TAZ1

618. MLCL (1-16:1, 2-16:1, 4-16:1):PC (1-18:0, 2-16:1) acyltransferase, mitochondrial membrane (r_2734)
   monolysocardiolipin (1-16:1, 2-16:1, 4-16:1) + phosphatidylcholine (1-18:0, 2-16:1) <=> cardiolipin (1-16:1, 2-16:1, 3-16:1, 4-16:1) + 1-acylglycerophosphocholine (18:0)  (mitochondrial membrane)
   Genes: TAZ1

619. MLCL (2-16:1, 3-16:1, 4-16:1):PC (1-18:1, 2-16:1) acyltransferase, mitochondrial membrane (r_2631)
   monolysocardiolipin (2-16:1, 3-16:1, 4-16:1) + phosphatidylcholine (1-18:1, 2-16:1) <=> cardiolipin (1-16:1, 2-16:1, 3-16:1, 4-16:1) + 1-acylglycerophosphocholine (18:1)  (mitochondrial membrane)
   Genes: TAZ1

620. MLCL (1-16:1, 2-16:1, 4-16:1):PC (1-16:1, 2-16:1) acyltransferase, mitochondrial membrane (r_2733)
   phosphatidylcholine (1-16:1, 2-16:1) + monolysocardiolipin (1-16:1, 2-16:1, 4-16:1) <=> cardiolipin (1-16:1, 2-16:1, 3-16:1, 4-16:1) + 1-acylglycerophosphocholine (16:1)  (mitochondrial membrane)
   Genes: TAZ1

621. MLCL (2-16:1, 3-16:1, 4-16:1):PC (1-18:0, 2-16:1) acyltransferase, mitochondrial membrane (r_2630)
   monolysocardiolipin (2-16:1, 3-16:1, 4-16:1) + phosphatidylcholine (1-18:0, 2-16:1) <=> cardiolipin (1-16:1, 2-16:1, 3-16:1, 4-16:1) + 1-acylglycerophosphocholine (18:0)  (mitochondrial membrane)
   Genes: TAZ1

622. MLCL (2-16:1, 3-16:1, 4-16:1):PC (1-16:0, 2-16:1) acyltransferase, mitochondrial membrane (r_2628)
   monolysocardiolipin (2-16:1, 3-16:1, 4-16:1) + phosphatidylcholine (1-16:0, 2-16:1) <=> cardiolipin (1-16:1, 2-16:1, 3-16:1, 4-16:1) + 1-acylglycerophosphocholine (16:0)  (mitochondrial membrane)
   Genes: TAZ1

623. MLCL (2-16:1, 3-16:1, 4-16:1):PC (1-16:1, 2-16:1) acyltransferase, mitochondrial membrane (r_2629)
   monolysocardiolipin (2-16:1, 3-16:1, 4-16:1) + phosphatidylcholine (1-16:1, 2-16:1) <=> cardiolipin (1-16:1, 2-16:1, 3-16:1, 4-16:1) + 1-acylglycerophosphocholine (16:1)  (mitochondrial membrane)
   Genes: TAZ1

624. lysoPC acyltransferase (1-16:1, 2-16:1), mitochondrial membrane (r_2814)
   palmitoleoyl-CoA + 1-acylglycerophosphocholine (16:1) => coenzyme A + phosphatidylcholine (1-16:1, 2-16:1)  (mitochondrial membrane)

625. MLCL (1-16:0, 2-16:1, 4-18:1):PC (1-16:1, 2-16:1) acyltransferase, mitochondrial membrane (r_2725)
   phosphatidylcholine (1-16:1, 2-16:1) + monolysocardiolipin (1-16:0, 2-16:1, 4-18:1) <=> 1-acylglycerophosphocholine (16:1) + cardiolipin (1-16:0, 2-16:1, 3-16:1, 4-18:1)  (mitochondrial membrane)
   Genes: TAZ1

626. MLCL (1-16:0, 2-16:1, 4-18:1):PC (1-16:0, 2-16:1) acyltransferase, mitochondrial membrane (r_2724)
   monolysocardiolipin (1-16:0, 2-16:1, 4-18:1) + phosphatidylcholine (1-16:0, 2-16:1) <=> cardiolipin (1-16:0, 2-16:1, 3-16:1, 4-18:1) + 1-acylglycerophosphocholine (16:0)  (mitochondrial membrane)
   Genes: TAZ1

627. MLCL (1-16:0, 2-16:1, 4-18:1):PC (1-18:0, 2-16:1) acyltransferase, mitochondrial membrane (r_2726)
   monolysocardiolipin (1-16:0, 2-16:1, 4-18:1) + phosphatidylcholine (1-18:0, 2-16:1) <=> cardiolipin (1-16:0, 2-16:1, 3-16:1, 4-18:1) + 1-acylglycerophosphocholine (18:0)  (mitochondrial membrane)
   Genes: TAZ1

628. MLCL (1-16:0, 2-16:1, 4-18:1):PC (1-18:1, 2-16:1) acyltransferase, mitochondrial membrane (r_2727)
   monolysocardiolipin (1-16:0, 2-16:1, 4-18:1) + phosphatidylcholine (1-18:1, 2-16:1) <=> 1-acylglycerophosphocholine (18:1) + cardiolipin (1-16:0, 2-16:1, 3-16:1, 4-18:1)  (mitochondrial membrane)
   Genes: TAZ1

629. CL (1-16:0, 2-16:1, 3-16:1, 4-18:1) phospholipase (1-position), mitochondrial membrane (r_2589)
   H2O + cardiolipin (1-16:0, 2-16:1, 3-16:1, 4-18:1) => H+ + monolysocardiolipin (2-16:1, 3-16:1, 4-18:1) + palmitate  (mitochondrial membrane)
   Genes: CLD1

630. MLCL (2-16:1, 3-16:1, 4-18:1):PC (1-16:1, 2-18:1) acyltransferase, mitochondrial membrane (r_2665)
   phosphatidylcholine (1-16:1, 2-18:1) + monolysocardiolipin (2-16:1, 3-16:1, 4-18:1) <=> 1-acylglycerophosphocholine (16:1) + cardiolipin (1-18:1, 2-16:1, 3-16:1, 4-18:1)  (mitochondrial membrane)
   Genes: TAZ1

631. MLCL (2-16:1, 3-16:1, 4-18:1):PC (1-18:1, 2-18:1) acyltransferase, mitochondrial membrane (r_2667)
   phosphatidylcholine (1-18:1, 2-18:1) + monolysocardiolipin (2-16:1, 3-16:1, 4-18:1) <=> cardiolipin (1-18:1, 2-16:1, 3-16:1, 4-18:1) + 1-acylglycerophosphocholine (18:1)  (mitochondrial membrane)
   Genes: TAZ1

632. MLCL (2-16:1, 3-16:1, 4-18:1):PC (1-16:0, 2-18:1) acyltransferase, mitochondrial membrane (r_2664)
   phosphatidylcholine (1-16:0, 2-18:1) + monolysocardiolipin (2-16:1, 3-16:1, 4-18:1) <=> cardiolipin (1-18:1, 2-16:1, 3-16:1, 4-18:1) + 1-acylglycerophosphocholine (16:0)  (mitochondrial membrane)
   Genes: TAZ1

633. MLCL (2-16:1, 3-16:1, 4-18:1):PC (1-18:0, 2-18:1) acyltransferase, mitochondrial membrane (r_2666)
   phosphatidylcholine (1-18:0, 2-18:1) + monolysocardiolipin (2-16:1, 3-16:1, 4-18:1) <=> cardiolipin (1-18:1, 2-16:1, 3-16:1, 4-18:1) + 1-acylglycerophosphocholine (18:0)  (mitochondrial membrane)
   Genes: TAZ1

634. MLCL (1-18:1, 2-16:1, 4-18:1):PC (1-18:1, 2-16:1) acyltransferase, mitochondrial membrane (r_2775)
   monolysocardiolipin (1-18:1, 2-16:1, 4-18:1) + phosphatidylcholine (1-18:1, 2-16:1) <=> cardiolipin (1-18:1, 2-16:1, 3-16:1, 4-18:1) + 1-acylglycerophosphocholine (18:1)  (mitochondrial membrane)
   Genes: TAZ1

635. MLCL (1-18:1, 2-16:1, 4-18:1):PC (1-18:0, 2-16:1) acyltransferase, mitochondrial membrane (r_2774)
   monolysocardiolipin (1-18:1, 2-16:1, 4-18:1) + phosphatidylcholine (1-18:0, 2-16:1) <=> cardiolipin (1-18:1, 2-16:1, 3-16:1, 4-18:1) + 1-acylglycerophosphocholine (18:0)  (mitochondrial membrane)
   Genes: TAZ1

636. MLCL (1-18:1, 2-16:1, 4-18:1):PC (1-16:1, 2-16:1) acyltransferase, mitochondrial membrane (r_2773)
   phosphatidylcholine (1-16:1, 2-16:1) + monolysocardiolipin (1-18:1, 2-16:1, 4-18:1) <=> cardiolipin (1-18:1, 2-16:1, 3-16:1, 4-18:1) + 1-acylglycerophosphocholine (16:1)  (mitochondrial membrane)
   Genes: TAZ1

637. MLCL (1-18:1, 2-16:1, 4-18:1):PC (1-16:0, 2-16:1) acyltransferase, mitochondrial membrane (r_2772)
   monolysocardiolipin (1-18:1, 2-16:1, 4-18:1) + phosphatidylcholine (1-16:0, 2-16:1) <=> cardiolipin (1-18:1, 2-16:1, 3-16:1, 4-18:1) + 1-acylglycerophosphocholine (16:0)  (mitochondrial membrane)
   Genes: TAZ1

638. lysoPC acyltransferase (1-16:0, 2-16:1), mitochondrial membrane (r_2812)
   palmitoleoyl-CoA + 1-acylglycerophosphocholine (16:0) => coenzyme A + phosphatidylcholine (1-16:0, 2-16:1)  (mitochondrial membrane)

639. MLCL (2-16:1, 3-18:1, 4-16:1):PC (1-16:0, 2-16:1) acyltransferase, mitochondrial membrane (r_2644)
   phosphatidylcholine (1-16:0, 2-16:1) + monolysocardiolipin (2-16:1, 3-18:1, 4-16:1) <=> cardiolipin (1-16:1, 2-16:1, 3-18:1, 4-16:1) + 1-acylglycerophosphocholine (16:0)  (mitochondrial membrane)
   Genes: TAZ1

640. MLCL (2-16:1, 3-18:1, 4-16:1):PC (1-18:1, 2-16:1) acyltransferase, mitochondrial membrane (r_2647)
   phosphatidylcholine (1-18:1, 2-16:1) + monolysocardiolipin (2-16:1, 3-18:1, 4-16:1) <=> cardiolipin (1-16:1, 2-16:1, 3-18:1, 4-16:1) + 1-acylglycerophosphocholine (18:1)  (mitochondrial membrane)
   Genes: TAZ1

641. MLCL (2-16:1, 3-18:1, 4-16:1):PC (1-18:0, 2-16:1) acyltransferase, mitochondrial membrane (r_2646)
   phosphatidylcholine (1-18:0, 2-16:1) + monolysocardiolipin (2-16:1, 3-18:1, 4-16:1) <=> cardiolipin (1-16:1, 2-16:1, 3-18:1, 4-16:1) + 1-acylglycerophosphocholine (18:0)  (mitochondrial membrane)
   Genes: TAZ1

642. MLCL (1-16:1, 2-16:1, 4-16:1):PC (1-16:1, 2-18:1) acyltransferase, mitochondrial membrane (r_2737)
   monolysocardiolipin (1-16:1, 2-16:1, 4-16:1) + phosphatidylcholine (1-16:1, 2-18:1) <=> cardiolipin (1-16:1, 2-16:1, 3-18:1, 4-16:1) + 1-acylglycerophosphocholine (16:1)  (mitochondrial membrane)
   Genes: TAZ1